Path2Models BMID000000141577: Histidine metabolism
Organism: Bordetella bronchiseptica (strain ATCC BAA-588 / NCTC 13252 / RB50)
18 reactions and 33 genes.
The model assigns no subsystems; reactions are grouped by the KEGG pathway of their KEGG reaction, so a group may be only a fragment of its pathway. Arrows are two-way because the pipeline did not curate directions.

reaction | equation | compartment | EC | gene rule | PMID
MNXR55088_i: 1-(5-phospho-D-ribosyl)-ATP:diphosphate phospho-alpha-D-ribosyl-transferase | ATP + 5-phosphoribosyl diphosphate <-> diphosphate(3-) + 1-(5-phospho-D-ribosyl)-ATP | intracellular | 2.4.2.17 | BB3166 or BB4853 or MetaCyc_BB4853_MONOMER | -
MNXR4426_i: Phosphoribosyl-ATP pyrophosphohydrolase | H(+) + diphosphate(3-) + 1-(5-phosphoribosyl)-5'-AMP <-> 1-(5-phospho-D-ribosyl)-ATP + H2O | intracellular | 3.6.1.31 | BB4861 or MetaCyc_BB4861_MONOMER | -
MNXR3090_i: D-erythro-1-(Imidazol-4-yl)glycerol 3-phosphate hydro-lyase | 3-(imidazol-4-yl)-2-oxopropyl phosphate(2-) + H2O <-> D-erythro-1-(imidazol-4-yl)glycerol 3-phosphate(2-) | intracellular | 4.2.1.19 | BB4856 or MetaCyc_BB4856_MONOMER | -
MNXR31741_i: R04558 | H(+) + D-erythro-1-(imidazol-4-yl)glycerol 3-phosphate(2-) + 5-amino-1-(5-phospho-D-ribosyl)imidazole-4-carboxamide(2-) + L-glutamate <-> 5-[(5-phospho-1-deoxy-D-ribulos-1-ylimino)methylamino]-1-(5-phospho-D-ribosyl)imidazole-4-carboxamide + L-glutamine zwitterion | intracellular | 2.4.2.-, 4.1.3.- | BB4859 or BB4857 or MetaCyc_BB4859_MONOMER | -
MNXR4439_i: N-(5'-Phospho-D-ribosylformimino)-5-amino-1- (5''-phospho-D-ribosyl)-4-imidazolecarboxamide ketol-isomerase | 1-(5-phospho-D-ribosyl)-5-[(5-phospho-D-ribosylamino)methylideneamino]imidazole-4-carboxamide(4-) <-> 5-[(5-phospho-1-deoxy-D-ribulos-1-ylimino)methylamino]-1-(5-phospho-D-ribosyl)imidazole-4-carboxamide | intracellular | 5.3.1.16 | BB4858 or MetaCyc_BB4858_MONOMER | -
MNXR4424_i: 1-(5-phospho-D-ribosyl)-AMP 1,6-hydrolase | 1-(5-phospho-D-ribosyl)-5-[(5-phospho-D-ribosylamino)methylideneamino]imidazole-4-carboxamide(4-) <-> 1-(5-phosphoribosyl)-5'-AMP + H2O | intracellular | 3.5.4.19 | BB4860 or MetaCyc_BB4860_MONOMER | -
MNXR55662_i: 4-imidazolone-5-propanoate amidohydrolase | H(+) + H2O + 4-Imidazolone-5-propanoate <-> H(+) + N-formimidoyl-L-glutamate(1-) | intracellular | 3.5.2.7 | - | -
MNXR33152_i: N-Formimino-L-glutamate formiminohydrolase | H2O + N-formimidoyl-L-glutamate(1-) <-> formamide + L-glutamate | intracellular | 3.5.3.8 | BB0639 or BB2645 | -
MNXR31971_i: N-Formyl-L-glutamate amidohydrolase | formate + L-glutamate <-> N-formyl-L-glutamate(2-) + H2O | intracellular | 3.5.1.68 | BB4732 or MetaCyc_BB4732_MONOMER | -
MNXR2274_i: N-Formimino-L-glutamate iminohydrolase | H2O + N-formimidoyl-L-glutamate(1-) <-> N-formyl-L-glutamate(2-) + NH4(+) | intracellular | 3.5.3.13 | - | -
MNXR2963_i: L-histidine ammonia-lyase (urocanate-forming) | NH4(+) + trans-urocanate <-> L-histidine zwitterion | intracellular | 4.3.1.3 | - | -
MNXR59227_i: L-histidinal:NAD+ oxidoreductase | H2O + L-histidinal + NAD(+) <-> 2 H(+) + NADH(2-) + L-histidine zwitterion | intracellular | 1.1.1.23 | BB4854 or MetaCyc_BB4854_MONOMER | -
MNXR3098_i: Imidazole acetaldehyde:NAD+ oxidoreductase | 2 H(+) + NADH(2-) + imidazole-4-acetate <-> imidazole-4-acetaldehyde + H2O + NAD(+) | intracellular | 1.2.1.3 | BB0651 or BB0677 or BB0744 or BB1563 or BB2388 or BB4643 or BB4965 or MetaCyc_BB2775_MONOMER or MetaCyc_BB4838_MONOMER | -
MNXR58251_i: L-Histidinol:NAD+ oxidoreductase | H(+) + NADH(2-) + L-histidinal <-> L-histidinol(1+) + NAD(+) | intracellular | 1.1.1.23 | BB4854 or MetaCyc_BB4854_MONOMER | -
MNXR2969_i: L-Histidinol-phosphate phosphohydrolase | L-histidinol(1+) + phosphate <-> L-histidinol phosphate(1-) + H2O | intracellular | 3.1.3.15 | MetaCyc_BB4856_MONOMER | -
MNXR31722_i: 5-Amino-2-oxopentanoate:2-oxoglutarate aminotransferase | 3-(imidazol-4-yl)-2-oxopropyl phosphate(2-) + L-glutamate <-> L-histidinol phosphate(1-) + 2-oxoglutarate | intracellular | 2.6.1.9 | BB3171 or BB4855 or MetaCyc_BB4855_MONOMER or MetaCyc_BB3171_MONOMER | -
MNXR32839_i: 5-Formiminotetrahydrofolate:L-glutamate N-formiminotransferase | L-glutamate + 5-formimidoyltetrahydrofolate(2-) <-> N-formimidoyl-L-glutamate(1-) + (6S)-5,6,7,8-tetrahydrofolate | intracellular | 2.1.2.5, 4.3.1.4 | BB0639 or BB2645 | -
MNXR56038_i: 4,5-Dihydro-4-oxo-5-imidazolepropanoate hydro-lyase | H(+) + 4-Imidazolone-5-propanoate <-> H(+) + H2O + trans-urocanate | intracellular | 4.2.1.49 | - | -

Genes: BB4732, MetaCyc_BB4732_MONOMER, BB0639, BB2645, BB0651, BB0677, BB0744, BB1563, BB2388, BB4643, BB4965, MetaCyc_BB2775_MONOMER, MetaCyc_BB4838_MONOMER, BB3166, BB4853, MetaCyc_BB4853_MONOMER, BB4854, MetaCyc_BB4854_MONOMER, BB3171, BB4855, MetaCyc_BB4855_MONOMER, MetaCyc_BB3171_MONOMER, BB4856, MetaCyc_BB4856_MONOMER, BB4858, MetaCyc_BB4858_MONOMER, BB4860, MetaCyc_BB4860_MONOMER, BB4861, MetaCyc_BB4861_MONOMER, BB4859, BB4857, MetaCyc_BB4859_MONOMER